One subsystem of 1321369.3 (emmamglass/PATHGENN), a genome-scale metabolic model of Staphylococcus aureus Bmb9393: 8 reactions and 10 genes.
The model file names no subsystems; reactions are grouped by the subsystem or pathway that their identifiers have in BiGG, VMH, KEGG or MetaCyc, so a group may be only a fragment of its pathway.
Gene identifiers with a prefix, such as sac:SACOL1207, appear to be sequence matches in KEGG and can belong to other species.

1. 2,3-dihydroxybenzenesulfonate 2,3-dioxygenase, EC 1.13.11.2
   3-Sulfocatechol + H2O + O2 => Sulfite + 2-Hydroxymuconate + 2 H+  (cytosol)
   Genes: sac:SACOL1207 or sac:SACOL2533

2. 4-oxalocrotonate tautomerase, EC 5.3.2.-, 5.3.2.6
   2-Hydroxymuconate <=> 4-Oxalocrotonate  (cytosol)
   Genes: sau:SAS044

3. 4-Carboxymethylbut-3-en-4-olide enol-lactonohydrolase, EC 3.1.1.24
   3-oxoadipate-enol-lactone + H2O <=> 3-Oxoadipate + H+  (cytosol)
   Genes: pyg:AWM70_15485 or pgq:FK545_10920 or sscu:CEP64_11260

4. 2,3-Dihydroxybenzoate carboxy-lyase, EC 4.1.1.46
   2,3-Dihydroxybenzoate + H+ => CO2 + Catechol  (cytosol)
   Genes: rpb:RPB_3105

5. Catechol:oxygen 2,3-oxidoreductase(decyclizing), EC 1.13.11.2
   Catechol + O2 => 2-Hydroxymuconic semialdehyde + H+  (cytosol)
   Genes: sac:SACOL1207 or sac:SACOL2533

6. 3-hydroxypimeloyl-CoA:NAD+ oxidoreductase, EC 1.1.1.259
   3-Hydroxypimelyl-CoA + NAD <=> 3-Ketopimelyl-CoA + NADH + H+  (cytosol)
   Genes: sar:SAR0224

7. dicarboxylate 3oxoacyl-coa thiolase (c7:0), EC 2.3.1.-
   CoA + 3-Ketopimelyl-CoA <=> Acetyl-CoA + Glutaryl-CoA  (cytosol)
   Genes: sar:SAR0223

8. 2-Hydroxy-4-oxobutane-1,2,4-tricarboxylate 2,3-hydro-lyase, EC 4.2.1.83
   4-Carboxy-4-hydroxy-2-oxoadipate <=> 4-Oxalomesaconate + H2O  (cytosol)
   Genes: mse:Msed_1056

Genes: sac:SACOL1207, sac:SACOL2533, pyg:AWM70_15485, pgq:FK545_10920, sscu:CEP64_11260, sau:SAS044, rpb:RPB_3105, sar:SAR0224, sar:SAR0223, mse:Msed_1056

Subsystem: Benzoate degradation